Sphingolipid metabolism in Paenibacillus massiliensis 2301065 = DSM 16942
Subsystem of 1122921.3 (emmamglass/ProbioticsAndWomensHealth), a genome-scale metabolic model of Paenibacillus massiliensis 2301065 = DSM 16942. It holds 7 reactions and 29 genes.
The model file names no subsystems; reactions are grouped by the subsystem or pathway that their identifiers have in BiGG, VMH, KEGG or MetaCyc, so a group may be only a fragment of its pathway.
Identifiers like paeh:H70357_13430 are KEGG genes, often of other species, which seem to stand in for this genome's matching genes.

1. R06099 (rxn15402_c), EC 3.2.1.23
   LacCer + H2O <=> alpha-D-Galactose + Glucocerebroside  (cytosol)
   Genes: paeh:H70357_13430 or ttf:THTE_2820 or pdh:B9T62_08105 or ega:AL523_00795 or pod:PODO_07720 or lrs:PX52LOC_03356 or fmg:HYN48_03960 or kpnk:BN49_2708 or pkb:B4V02_23960 or grc:GI584_08315 or pmw:B2K_29645 or pbj:VN24_18175 or cbei:LF65_01612 or gym:GYMC10_2667 or fgg:FSB75_17425

2. D-galactosyl-N-acylsphingosine galactohydrolase (rxn15414_c), EC 3.2.1.46
   H2O + Cerebroside <=> Ceramide + alpha-D-Galactose  (cytosol)
   Genes: sze:AW14_13450

3. D-Glucosyl-N-acylsphingosine glucohydrolase (rxn15218_c), EC 3.2.1.45
   H2O + Glucocerebroside <=> Ceramide + ALPHA-D-GLUCOSE  (cytosol)
   Genes: ase:ACPL_2610 or pxl:BS614_02285 or mgos:DIU38_026890

4. N-Acylsphingosine amidohydrolase (rxn15216_c), EC 3.5.1.23
   H2O + Ceramide <=> Sphingoid + Fatty acid  (cytosol)
   Genes: nfr:ERS450000_03561

5. Sulfatide sulfohydrolase (rxn06798_c), EC 3.1.6.1, 3.1.6.8
   Sulfatide + H2O <=> Sulfate + H+ + Cerebroside  (cytosol)
   Genes: vir:X953_15095 or gms:SOIL9_64410 or bbro:BAU06_05825 or vhl:BME96_14445

6. Acylneuraminyl hydrolase (rxn15443_c), EC 3.2.1.18
   Cerebroside + 5-acetamido-3,5-dideoxy-D-glycero-beta-D-galacto-non-2-ulopyranosonate <=> GM4 + H2O  (cytosol)
   Genes: grw:FTO74_06220

7. Digalactosylceramide galactohydrolase (rxn33707_c), EC 3.2.1.22
   Digalactosylceramide + H2O <=> beta D-Galactose + Cerebroside  (cytosol)
   Genes: pgm:PGRAT_08050 or pta:HPL003_22225 or pxl:BS614_09090 or paea:R70723_29030

Genes: paeh:H70357_13430, ttf:THTE_2820, pdh:B9T62_08105, ega:AL523_00795, pod:PODO_07720, lrs:PX52LOC_03356, fmg:HYN48_03960, kpnk:BN49_2708, pkb:B4V02_23960, grc:GI584_08315, pmw:B2K_29645, pbj:VN24_18175, cbei:LF65_01612, gym:GYMC10_2667, fgg:FSB75_17425, ase:ACPL_2610, pxl:BS614_02285, mgos:DIU38_026890, grw:FTO74_06220, vir:X953_15095, gms:SOIL9_64410, bbro:BAU06_05825, vhl:BME96_14445, nfr:ERS450000_03561, sze:AW14_13450, pgm:PGRAT_08050, pta:HPL003_22225, pxl:BS614_09090, paea:R70723_29030